One subsystem of EMBL GEMs Succiniclasticum ruminis DSM 9236, a genome-scale metabolic model of Succiniclasticum ruminis DSM 9236: 4 reactions and 5 genes.
The model file names no subsystems; reactions are grouped by the subsystem or pathway that their identifiers have in BiGG, VMH, KEGG or MetaCyc, so a group may be only a fragment of its pathway.

1. Citrate lyase, EC 4.1.3.6
   Citrate → Acetate + Oxaloacetate  (cytosol)

2. Malate dehydrogenase, EC 1.1.1.37
   L-Malate + NAD+ ⇌ H+ + NADH + Oxaloacetate  (cytosol)
   Genes: WP_093913905.1

3. Fumarase, EC 4.2.1.2
   Fumarate + H2O ⇌ L-Malate  (cytosol)
   Genes: WP_093913598.1 and WP_093913599.1

4. Succinyl-CoA synthetase (ADP-forming), EC 6.2.1.5
   ATP + CoA + Succinate ⇌ ADP + Phosphate + Succinyl-CoA  (cytosol)
   Genes: WP_093912801.1 and WP_093912802.1

Subsystem: Citric Acid Cycle